Porphyrin and chlorophyll metabolism in Gardnerella vaginalis
Subsystem of 2702.105 (emmamglass/bacterialvaginosis_interactions), a genome-scale metabolic model of Gardnerella vaginalis. It holds 10 reactions and 9 genes.
The model file names no subsystems; reactions are grouped by the subsystem or pathway that their identifiers have in BiGG, VMH, KEGG or MetaCyc, so a group may be only a fragment of its pathway.
The model names genes by KEGG entries, such as paa:Paes_1535. These are probably homologs, not this organism's own genes.

reaction | equation | compartment | EC | gene rule | PMID
3-vinylbacteriochlorophyllide-a:ferredoxin oxidoreductase | Chlorophyllide + Reducedferredoxin + 2 H+ <=> 2-deacetyl-2-vinyl bacteriochlorophyllide a + Oxidizedferredoxin | cytosol | - | paa:Paes_1535 | -
3-hydroxyethylbacteriochlorophyllide-a:ferredoxin oxidoreductase | 2-devinyl-2-hydroxyethylchlorophyllide a + 2 H+ + Reducedferredoxin <=> 3-Hydroxyethylbacteriochlorophyllide a + Oxidizedferredoxin | cytosol | - | paa:Paes_1535 | -
Coproporphyrinogen-Iii:S-Adenosyl-L-Methionine Oxidoreductase(Decarboxylating) | CoproporphyrinogenIII + 2 S-Adenosyl-L-methionine <=> 2 L-Methionine + ProtoporphyrinogenIX + 2 5'-Deoxyadenosine + 2 CO2 | cytosol | 1.3.98.3, 1.3.99.22 | dfo:Dform_00671 | -
Protoporphyrinogen Oxidase | 3 O2 + ProtoporphyrinogenIX <=> 3 H2O2 + Protoporphyrin | cytosol | 1.3.3.4 | - | -
Magnesium-protoporphyrin IX chelatase | Mg + Protoporphyrin + H2O + ATP <=> Mg-protoporphyrin IX + ADP + Phosphate + 3 H+ | cytosol | 6.6.1.1 | ssan:NX02_18490 or mka:MK0192 | -
adenosylcobyric acid synthase (glutamine-hydrolysing) | Adenosyl cobyrinate diamide + 4 H2O + 4 ATP + 4 L-Glutamine <=> Adenosylcobyric acid + 4 ADP + 4 Phosphate + 4 L-Glutamate + 4 H+ | cytosol | 6.3.5.10 | fpra:CG447_11875 | -
S-Adenosyl-L-Methionine:Cobalt-Precorrin-5B (C1)-Methyltransferase | Cobalt-precorrin 5B + S-Adenosyl-L-methionine <=> Cobalt-precorrin 6 + S-Adenosyl-homocysteine + H+ | cytosol | 2.1.1.195 | pth:PTH_0951 or fpra:CG447_11805 | -
Anaerobic Cobalt Chelatase | Co2+ + Sirohydrochlorin <=> Cobalt-precorrin 2 + 2 H+ | cytosol | 4.99.1.3 | kal:KALB_1452 | -
(S)-4-Amino-5-oxopentanoate 4,5-aminomutase | L-Glutamate1-semialdehyde <=> 5-Aminolevulinate | cytosol | 5.4.3.8 | ckp:ckrop_1905 | -
Fe(II):oxygen oxidoreductase | 4 Fe2+ + O2 + 4 H+ <=> 4 fe3 + 2 H2O | cytosol | 1.16.3.1 | - | -

Genes: paa:Paes_1535, ssan:NX02_18490, mka:MK0192, dfo:Dform_00671, fpra:CG447_11875, pth:PTH_0951, fpra:CG447_11805, kal:KALB_1452, ckp:ckrop_1905